SRR9274872.asm1 (Gibbons-Lab/2021_microbiome_course_data): Alternate Carbon, Levulinate Metabolism
Organism: an organism or community that the file does not name
7 reactions and 2 genes.
The model file names no subsystems; reactions are grouped by the subsystem or pathway that their identifiers have in BiGG, VMH, KEGG or MetaCyc, so a group may be only a fragment of its pathway.

1. Levulinate CoA ligase (LEVUACOAL)
   4 Oxopentanoate + ATP + Coenzyme A => 4 Oxopentanoyl CoA + AMP + Diphosphate  (cytosol)
   Genes: k141_137_19

2. 4 Oxopentanoyl CoA 4 dehydrogenase (NAD) (4OXPTCOADHx)
   4 Oxopentanoyl CoA + H+ + Nicotinamide adenine dinucleotide - reduced => 4 Hydroxypentanoyl CoA + Nicotinamide adenine dinucleotide  (cytosol)
   Genes: k141_99_104

3. 4 Hydroxypentanoyl CoA kinase (4HPTNCOAK)
   4 Hydroxypentanoyl CoA + ATP => 4 Phosphooxypentanoyl CoA + ADP + H+  (cytosol)

4. 4 (Phosphooxy pentanoyl CoA mutase (4POPCOAM)
   4 Phosphooxypentanoyl CoA => 3 Pentenoyl CoA + Phosphate  (cytosol)

5. 4 (Phosphooxy pentanoyl CoA mutase (4POPCOAM2)
   3 Pentenoyl CoA <=> 2 Pentenoyl CoA  (cytosol)

6. 4 (Phosphooxy pentanoyl CoA mutase (4POPCOAM3)
   2 Pentenoyl CoA + H2O => 3-Hydroxypentoyl-CoA  (cytosol)

7. 4 Oxopentanoyl CoA 4 dehydrogenase (NADP) (4OXPTCOADHy)
   4 Oxopentanoyl CoA + H+ + Nicotinamide adenine dinucleotide phosphate - reduced => 4 Hydroxypentanoyl CoA + Nicotinamide adenine dinucleotide phosphate  (cytosol)
   Genes: k141_99_104

Genes: k141_99_104, k141_137_19